bin54.mdl (vicru93/Community-scale-metabolic-modelling-in-AD): Porphyrin and chlorophyll metabolism
Organism: an organism or community that the file does not name
18 reactions and 6 genes.
The model file names no subsystems; reactions are grouped by the subsystem or pathway that their identifiers have in BiGG, VMH, KEGG or MetaCyc, so a group may be only a fragment of its pathway.

- ATP + H+ + Cob(I)yrinate diamide => Triphosphate + Adenosyl cobyrinate diamide in the cytosol. ATP:cob(I)yrinic acid-a,c-diamide Cobeta-adenosyltransferase (EC 2.5.1.17), encoded by bin54.fa_assembly.RAST.CDS.1791 and bin54.fa_assembly.RAST.CDS.1791_mRNA. Rhea 11531; KEGG R05220; MetaNetX MNXR134526, MNXR109401.
- 2 ATP + Reduced-Flavoproteins + 2 Cbi(II) <=> 3 H+ + 2 Triphosphate + 2 Adenosyl cobinamide + Oxidized-Flavoproteins in the cytosol. [c0] (EC 2.5.1.17), encoded by bin54.fa_assembly.RAST.CDS.1791 and bin54.fa_assembly.RAST.CDS.1791_mRNA. Rhea 14726; MetaNetX MNXR96465.
- ATP + Cbl <=> Calomide + Triphosphate in the cytosol. ATP:cob(I)alamin Co-beta-adenosyltransferase (EC 2.5.1.17), encoded by bin54.fa_assembly.RAST.CDS.1791 and bin54.fa_assembly.RAST.CDS.1791_mRNA. Rhea 28674; KEGG R01492; MetaNetX MNXR141889, MNXR126347.
- ATP + Adenosyl cobinamide => Adenosyl cobinamide phosphate + ADP + H+ in the cytosol. Adenosyl cobinamide kinase (EC 2.7.1.156), no gene assigned. Rhea 15770, 15772; KEGG R05221; MetaNetX MNXR95465.
- GTP + Adenosyl cobinamide phosphate => Adenosylcobinamide-GDP + PPi + H+ in the cytosol. Adenosyl cobinamide phosphate guanyltransferase (EC 2.7.7.62), no gene assigned. Rhea 22715; KEGG R05222; MetaNetX MNXR95216.
- alpha-Ribazole + Adenosylcobinamide-GDP => H+ + GMP + Calomide in the cytosol. Adenosylcobalamin 5'-phosphate synthase (EC 2.7.8.26), no gene assigned. Rhea 16052; KEGG R05223; MetaNetX MNXR125857.
- ATP + H+ + Cobinamide => Triphosphate + Adenosyl cobinamide in the cytosol. ATP:cobinamide Cobeta-adenosyltransferase (EC 2.5.1.17), encoded by bin54.fa_assembly.RAST.CDS.1791 and bin54.fa_assembly.RAST.CDS.1791_mRNA. Rhea 14728; KEGG R07268; MetaNetX MNXR110951, MNXR134792.
- Protoporphyrin + Fe2+ <=> Heme + 2 H+ in the cytosol. protoheme ferro-lyase (protoporphyrin-forming) (EC 4.99.1.1), encoded by bin54.fa_assembly.RAST.CDS.1831_mRNA and bin54.fa_assembly.RAST.CDS.1831. Rhea 22587, 22586; KEGG R00310; MetaNetX MNXR99471, MNXR138966.
- 2 5-Aminolevulinate => 2 H2O + H+ + Porphobilinogen in the cytosol. 5-aminolevulinate hydro-lyase (adding 5-aminolevulinate and cyclizing; porphobilinogen-forming) (EC 4.2.1.24), no gene assigned. Rhea 24067; KEGG R00036; MetaNetX MNXR103095.
- 4 Porphobilinogen + H2O => 4 NH3 + Hydroxymethylbilane in the cytosol. porphobilinogen:(4-[2-carboxyethyl]-3-[carboxymethyl]pyrrol-2-yl)methyltransferase (hydrolysing) (EC 4.3.1.8, 2.5.1.61), no gene assigned. Rhea 13186, 13188; KEGG R00084; MetaNetX MNXR100658.
- Hydroxymethylbilane <=> H2O + UroporphyrinogenIII in the cytosol. Hydroxymethylbilane hydro-lyase(cyclizing) (EC 4.2.1.75), encoded by bin54.fa_assembly.RAST.CDS.900_mRNA and bin54.fa_assembly.RAST.CDS.900. Rhea 18968; KEGG R03165; MetaNetX MNXR105139.
- 2 S-Adenosyl-L-methionine + UroporphyrinogenIII => 2 S-Adenosyl-homocysteine + H+ + Precorrin 2 in the cytosol. S-Adenosyl-L-methionine:uroporphyrin-III C-methyltransferase (EC 2.1.1.107), no gene assigned. Rhea 32460, 19090; KEGG R03194; MetaNetX MNXR105137.
- Precorrin 2 + NAD => Sirohydrochlorin + NADH + 2 H+ in the cytosol. S-Adenosyl-L-methionine:uroporphyrin-III C-methyltransferase (EC 1.3.1.76), no gene assigned. Rhea 15616; KEGG R03947; MetaNetX MNXR104373.
- Sirohydrochlorin + Fe2+ => 2 H+ + Siroheme in the cytosol. S-Adenosyl-L-methionine:uroporphyrin-III C-methyltransferase (EC 4.99.1.4), no gene assigned. Rhea 24361, 24363; KEGG R02864; MetaNetX MNXR104375.
- 4 H+ + UroporphyrinogenIII => 4 CO2 + CoproporphyrinogenIII in the cytosol. Uroporphyrinogen-III carboxy-lyase (EC 4.1.1.37), no gene assigned. Rhea 19866, 19868; KEGG R03197; MetaNetX MNXR105140.
- CoproporphyrinogenIII + 2 S-Adenosyl-L-methionine => 2 CO2 + 2 L-Methionine + ProtoporphyrinogenIX + 2 5'-Deoxyadenosine in the cytosol. coproporphyrinogen-III:S-adenosyl-L-methionine oxidoreductase(decarboxylating) (EC 1.3.98.3, 1.3.99.22), no gene assigned. Rhea 15428, 15426; KEGG R06895; MetaNetX MNXR96881.
- Nicotinate ribonucleotide + Dimethylbenzimidazole => H+ + Niacin + alpha-Ribazole 5'-phosphate in the cytosol. Nicotinate-nucleotide:dimethylbenzimidazole phospho-D-ribosyltransferase (EC 2.4.2.21), no gene assigned. Rhea 11197, 11199; KEGG R04148; MetaNetX MNXR139254, MNXR101979.
- alpha-Ribazole 5'-phosphate + H2O => alpha-Ribazole + Phosphate in the cytosol. alpha-ribazole 5-phosphate phosphatase (EC 3.1.3.73), no gene assigned. Rhea 24459, 30370; KEGG R04594; MetaNetX MNXR104116.

Genes: bin54.fa_assembly.RAST.CDS.900_mRNA, bin54.fa_assembly.RAST.CDS.900, bin54.fa_assembly.RAST.CDS.1791, bin54.fa_assembly.RAST.CDS.1791_mRNA, bin54.fa_assembly.RAST.CDS.1831_mRNA, bin54.fa_assembly.RAST.CDS.1831